One subsystem of blankName (saracardoso/Metabolic_Models), a genome-scale metabolic model of Homo sapiens: 169 reactions and 205 genes.

- H+ + leukotriene C4 → 5-L-gamma-glutamyl + LTD4 in the extracellular. MAR01084 (EC 2.3.2.2), encoded by GGT5 or GGT1 or GGTLC2 or GGT7 or GGT2P or GGTLC1 or GGT6. PMID 6122208. Closed in the default model.
- H2O + LTD4 → glycine + leukotriene E4 in the extracellular. MAR01085 (EC 3.4.13.19), encoded by DPEP1 or DPEP3 or DPEP2. PMID 3563417, 6293969. Closed in the default model.
- CoA + H+ + N-acetyl-LTE4 ⇌ acetyl-CoA + leukotriene E4 in the cytosol. MAR01088 (EC 2.3.1.-), encoded by ZDHHC6 or HHAT or LPCAT2 or NAT14 or SH3GLB1 or ZDHHC8 or PNPLA3 or NAA10 or PORCN or ZDHHC15 or PLA2G15 or ZDHHC2 or YKT6 or NAT9 or NAA40 or LPCAT3 or NAA50 or NAA60 or LPGAT1 or MBOAT7 or PLAAT2 or NAT10 or ZDHHC4 or ESCO1 or MBOAT2 or NAT8 or LIPT1 or LPCAT1 or ZDHHC7 or ZDHHC5 or ZDHHC1 or ZDHHC12 or ZDHHC3 or ZDHHC19 or NAT16 or ZDHHC16 or ESCO2 or MBOAT1 or LCLAT1 or NAA20 or ZDHHC24 or ZDHHC14 or ZDHHC21 or LPCAT4 or ZDHHC13 or ZDHHC22 or MBOAT4 or ZDHHC20 or DGAT2L6 or ZDHHC23 or SATL1 or ZDHHC17 or ZDHHC9 or ZDHHC11 or GLYATL3 or ZDHHC18 or ZDHHC11B or NAA80. PMID 9870464, 9755286, 10833489, 9526099.
- H+ + leukotriene E4 → 11-trans-LTE4 in the cytosol. MAR01087, no gene assigned.
- CoA + H+ + N-acetyl-LTE4 ⇌ acetyl-CoA + leukotriene E4 in the nucleus. MAR01091 (EC 2.3.1.-), encoded by ZDHHC6 or HHAT or LPCAT2 or NAT14 or SH3GLB1 or ZDHHC8 or PNPLA3 or NAA10 or PORCN or ZDHHC15 or PLA2G15 or ZDHHC2 or YKT6 or NAT9 or NAA40 or LPCAT3 or NAA50 or NAA60 or LPGAT1 or MBOAT7 or PLAAT2 or NAT10 or ZDHHC4 or ESCO1 or MBOAT2 or NAT8 or LIPT1 or LPCAT1 or ZDHHC7 or ZDHHC5 or ZDHHC1 or ZDHHC12 or ZDHHC3 or ZDHHC19 or NAT16 or ZDHHC16 or ESCO2 or MBOAT1 or LCLAT1 or NAA20 or ZDHHC24 or ZDHHC14 or ZDHHC21 or LPCAT4 or ZDHHC13 or ZDHHC22 or MBOAT4 or ZDHHC20 or DGAT2L6 or ZDHHC23 or SATL1 or ZDHHC17 or ZDHHC9 or ZDHHC11 or GLYATL3 or ZDHHC18 or ZDHHC11B or NAA80. PMID 9870464, 9755286, 10833489, 9526099.
- 5,6-epoxytetraene + H2O + NADP+ → H+ + leukotriene A4 + NADPH + O2 in the cytosol. MAR01093 (EC 1.13.11.31, 1.13.11.34), encoded by ALOX5 or ALOX12. PMID 10224163, 9870464, 11323741. Closed in the default model.
- H2O + leukotriene A4 → leukotriene B4 in the cytosol. MAR01080 (EC 3.3.2.6, 3.4.11.6), encoded by LTA4H or RNPEP. PMID 6490615, 2995393.
- leukotriene B4 + NAD+ → 12-keto-LTB4 + H+ + NADH in the cytosol. MAR01100 (EC 1.1.1.184), encoded by DHRS4 or CBR1 or CBR3. PMID 9862787, 11368003, 9799565.
- 12-keto-LTB4 + H+ + NADPH + O2 → 12-oxo-20-hydroxy-LTB4 + H2O + NADP+ in the cytosol. MAR01107 (EC 1.14.13.30), encoded by CYP4F11 or CYP4F22 or CYP4F2 or CYP4F8 or CYP4F3. PMID 9799565, 9862787, 11368003.
- 12-oxo-20-hydroxy-LTB4 + H+ + NADPH + O2 → 12-oxo-20-dihydroxy-LTB4 + H2O + NADP+ in the cytosol. MAR01109 (EC 1.14.13.30), encoded by CYP4F11 or CYP4F22 or CYP4F2 or CYP4F8 or CYP4F3. PMID 9799565, 9862787, 11368003.
- 12-oxo-20-dihydroxy-LTB4 + H+ + NADPH + O2 → 12-oxo-20-trihydroxy-LTB4 + H2O + NADP+ in the cytosol. MAR01111 (EC 1.14.13.30), encoded by CYP4F11 or CYP4F22 or CYP4F2 or CYP4F8 or CYP4F3. PMID 9799565, 9862787, 11368003.
- 12-oxo-20-carboxy-LTB4 + H+ + H2O ⇌ 12-oxo-20-trihydroxy-LTB4 in the cytosol. MAR01114, no gene assigned. PMID 9799565, 9862787, 11368003.
- 12,20-dioxo-LTB4 + H2O ⇌ 12-oxo-20-dihydroxy-LTB4 in the cytosol. MAR01113, no gene assigned. PMID 9799565, 9862787, 11368003.
- 12-keto-LTB4 + GSH ⇌ 12-oxo-c-LTB3 in the cytosol. MAR01119 (EC 2.5.1.18), encoded by MGST1 or GSTO2 or GSTP1 or MGST2 or GSTT2 or GSTZ1 or GSTT2B or GSTM1 or GSTM5 or GSTM3 or MGST3 or PTGES or GSTO1 or HPGDS or GSTM4 or GSTA4 or GSTA3 or GSTA5 or GSTK1 or GSTM2 or GSTA1 or GSTA2. PMID 8244977.
- 10,11-dihydro-12R-hydroxy-LTC4 + NADP+ ⇌ 12-oxo-c-LTB3 + H+ + NADPH in the cytosol. MAR01123 (EC 1.1.1.184), encoded by DHRS4 or CBR1 or CBR3. PMID 8244977.
- 12-keto-LTB4 + H+ + NADH → 10,11-dihydro-12-oxo-LTB4 + NAD+ in the cytosol. MAR01228 (EC 1.3.1.-), encoded by PTGR1 or HSD17B12 or TECRL. PMID 9862787, 8244977.
- 10,11-dihydro-12-oxo-LTB4 + H+ + NADPH → 10,11-dihydro-LTB4 + NADP+ in the cytosol. MAR01231 (EC 1.1.1.184), encoded by DHRS4 or CBR1 or CBR3. PMID 9862787, 8244977.
- 10,11-dihydro-LTB4 + H+ + NADPH + O2 → 20-OH-10,11-dihydro-LTB4 + H2O + NADP+ in the cytosol. MAR01234 (EC 1.14.13.30), encoded by CYP4F11 or CYP4F22 or CYP4F2 or CYP4F8 or CYP4F3. PMID 9862787, 8244977.
- 20-OH-10,11-dihydro-LTB4 + H+ + NADPH + O2 → 10,11-dihydro-20-dihydroxy-LTB4 + H2O + NADP+ in the cytosol. MAR01236 (EC 1.14.13.30), encoded by CYP4F11 or CYP4F22 or CYP4F2 or CYP4F8 or CYP4F3. PMID 9862787, 8244977.
- 10,11-dihydro-20-dihydroxy-LTB4 + H+ + NADPH + O2 → 10,11-dihydro-20-trihydroxy-LTB4 + H2O + NADP+ in the cytosol. MAR01238 (EC 1.14.13.30), encoded by CYP4F11 or CYP4F22 or CYP4F2 or CYP4F8 or CYP4F3. PMID 9862787, 8244977.
- 10,11-dihydro-20-trihydroxy-LTB4 ⇌ 20-COOH-10,11-dihydro-LTB4 + H+ + H2O in the cytosol. MAR01241, no gene assigned.
- 20-COOH-10,11-dihydro-LTB4 + NADP+ → 20-COOH-LTB4 + H+ + NADPH in the cytosol. MAR01244 (EC 1.1.1.184), encoded by DHRS4 or CBR1 or CBR3. PMID 9862787, 8847485.
- 20-COOH-LTB4 + 2 H+ + NADH ⇌ 20-oxo-LTB4 + H2O + NAD+ in the cytosol. MAR01132 (EC 1.2.1.3), encoded by ALDH3A2 or ALDH2 or ALDH1B1 or ALDH9A1 or ALDH7A1. PMID 9799565, 9862787, 11368003.
- 20-OH-LTB4 + NAD+ ⇌ 20-oxo-LTB4 + H+ + NADH in the cytosol. MAR01129 (EC 1.1.1.1), encoded by ADHFE1 or ADH6 or ADH1A or ADH7 or ADH1B or ADH5 or ADH4 or ADH1C. PMID 9862787, 11368003, 9799565.
- 20-COOH-LTB4 + ATP + CoA → 20-CoA-20-oxo-LTB4 + AMP + PPi in the cytosol. MAR01248 (EC 6.2.1.3), encoded by ACSL4 or ACSBG1 or ACSL3 or ACSBG2 or SLC27A2 or ACSL1 or ACSL6 or ACSL5 or MEIKIN. PMID 9784915. Closed in the default model.
- 10,11-dihydro-12-epi-LTB4 + NADP+ ⇌ 10,11-dihydro-12-oxo-LTB4 + H+ + NADPH in the cytosol. MAR01280 (EC 1.1.1.184), encoded by DHRS4 or CBR1 or CBR3.
- H+ + leukotriene B4 + NADPH + O2 → 20-OH-LTB4 + H2O + NADP+ in the cytosol. MAR01126 (EC 1.14.13.30), encoded by CYP4F11 or CYP4F22 or CYP4F2 or CYP4F8 or CYP4F3. Closed in the default model.
- 20-OH-LTB4 + H+ + NADPH + O2 → 20-dihydroxy-LTB4 + H2O + NADP+ in the cytosol. MAR01137 (EC 1.14.13.30), encoded by CYP4F11 or CYP4F22 or CYP4F2 or CYP4F8 or CYP4F3. PMID 9799565, 9862787, 11368003.
- 20-dihydroxy-LTB4 + H+ + NADPH + O2 → 20-trihydroxy-LTB4 + H2O + NADP+ in the cytosol. MAR01139 (EC 1.14.13.30), encoded by CYP4F11 or CYP4F22 or CYP4F2 or CYP4F8 or CYP4F3. PMID 9799565, 9862787, 11368003.
- GSH + leukotriene A4 → leukotriene C4 in the cytosol. MAR01081 (EC 4.4.1.20), encoded by LTC4S. PMID 8052639, 7937884.
- H2O + leukotriene C4 → glutamate + LTD4 in the cytosol. MAR04796 (EC 2.3.2.2), encoded by GGT5 or GGT1 or GGTLC2 or GGT7 or GGT2P or GGT6 or GGTLC3. PMID 1968061. Closed in the default model.
- H2O + leukotriene A4 → 12-epi-LTB4 in the cytosol. MAR01092, no gene assigned.
- H+ + leukotriene A4 + NADPH + O2 → 5,6-epoxytetraene + H2O + NADP+ in the nucleus. MAR01096 (EC 1.13.11.31, 1.13.11.34), encoded by ALOX5 or ALOX12. PMID 10224163, 9870464, 11323741. Closed in the default model.
- 13,14-dihydro-15-oxo-lipoxin A4 + NADP+ ⇌ 15-oxo-lipoxin A4 + H+ + NADPH in the cytosol. MAR01098 (EC 1.1.1.-), encoded by HSD17B14 or HSD3B7 or DHRS2 or HTATIP2 or RDH10 or MDH1B or RDH12 or CBR4 or CTBP1 or RDH13 or BDH2 or HSD11B1L or SDR9C7 or SDR16C5 or HSD11B2 or SDR42E2 or SDR42E1 or WWOX or AKR1C1 or ADH5 or AKR1B10 or HSD17B11 or AKR1C4 or HSD17B8 or AKR1B15 or RDH14. PMID 10837478.
- 15-oxo-lipoxin A4 + H+ + NADH ⇌ lipoxin A4 + NAD+ in the cytosol. MAR01097 (EC 1.1.1.141), encoded by HPGD.
- 13,14-dihydro-15-oxo-lipoxin A4 + H+ + NADPH ⇌ 13,14-dihydro-lipoxin A4 + NADP+ in the cytosol. MAR01099 (EC 1.1.1.141), encoded by HPGD.
- leukotriene B4 + NAD+ → 12-keto-LTB4 + H+ + NADH in the mitochondria. MAR01101 (EC 1.1.1.184), encoded by DHRS4 or CBR1 or CBR3. PMID 9862787, 11368003, 9799565.
- 12-keto-LTB4 + GSH ⇌ 12-oxo-c-LTB3 in the mitochondria. MAR01120 (EC 2.5.1.18), encoded by MGST1 or GSTO2 or GSTP1 or MGST2 or GSTT2 or GSTZ1 or GSTT2B or GSTM1 or GSTM5 or GSTM3 or MGST3 or PTGES or GSTO1 or HPGDS or GSTM4 or GSTA4 or GSTA3 or GSTA5 or GSTK1 or GSTM2 or GSTA1 or GSTA2. PMID 8244977.
- 10,11-dihydro-12R-hydroxy-LTC4 + NADP+ ⇌ 12-oxo-c-LTB3 + H+ + NADPH in the mitochondria. MAR01124 (EC 1.1.1.184), encoded by DHRS4 or CBR1 or CBR3. PMID 8244977.
- 12-keto-LTB4 + H+ + NADH → 10,11-dihydro-12-oxo-LTB4 + NAD+ in the mitochondria. MAR01229 (EC 1.3.1.-), encoded by PTGR1 or HSD17B12 or TECRL. PMID 9862787, 8244977.
- 10,11-dihydro-12-oxo-LTB4 + H+ + NADPH → 10,11-dihydro-LTB4 + NADP+ in the mitochondria. MAR01232 (EC 1.1.1.184), encoded by DHRS4 or CBR1 or CBR3. PMID 9862787, 8244977.
- 10,11-dihydro-LTB4-CoA + AMP + PPi ⇌ 10,11-dihydro-LTB4 + ATP + CoA in the mitochondria. MAR01264 (EC 6.2.1.3), encoded by ACSL4 or ACSBG1 or ACSL3 or ACSBG2 or SLC27A2 or ACSL1 or ACSL6 or ACSL5 or MEIKIN. PMID 9784915.
- 10,11-dihydro-12-epi-LTB4 + NADP+ ⇌ 10,11-dihydro-12-oxo-LTB4 + H+ + NADPH in the mitochondria. MAR01281 (EC 1.1.1.184), encoded by DHRS4 or CBR1 or CBR3.
- leukotriene B4 + NADP+ → 12-keto-LTB4 + H+ + NADPH in the mitochondria. MAR01102 (EC 1.1.1.184), encoded by DHRS4 or CBR1 or CBR3. PMID 7929234, 1326548.
- leukotriene B4 + NAD+ → 12-keto-LTB4 + H+ + NADH in the endoplasmic reticulum. MAR01103 (EC 1.1.1.184), encoded by DHRS4 or CBR1 or CBR3. PMID 9862787, 11368003, 9799565.
- 12-keto-LTB4 + H+ + NADPH + O2 → 12-oxo-20-hydroxy-LTB4 + H2O + NADP+ in the endoplasmic reticulum. MAR01108 (EC 1.14.13.30), encoded by CYP4F11 or CYP4F22 or CYP4F2 or CYP4F8 or CYP4F3. PMID 9799565, 9862787, 11368003.
- 12-oxo-20-hydroxy-LTB4 + H+ + NADPH + O2 → 12-oxo-20-dihydroxy-LTB4 + H2O + NADP+ in the endoplasmic reticulum. MAR01110 (EC 1.14.13.30), encoded by CYP4F11 or CYP4F22 or CYP4F2 or CYP4F8 or CYP4F3. PMID 9799565, 9862787, 11368003.
- 12-oxo-20-dihydroxy-LTB4 + H+ + NADPH + O2 → 12-oxo-20-trihydroxy-LTB4 + H2O + NADP+ in the endoplasmic reticulum. MAR01112 (EC 1.14.13.30), encoded by CYP4F11 or CYP4F22 or CYP4F2 or CYP4F8 or CYP4F3. PMID 9799565, 9862787, 11368003.
- 12-oxo-20-carboxy-LTB4 + H+ + H2O ⇌ 12-oxo-20-trihydroxy-LTB4 in the endoplasmic reticulum. MAR01115, no gene assigned. PMID 9799565, 9862787, 11368003.
- 12-keto-LTB4 + GSH ⇌ 12-oxo-c-LTB3 in the endoplasmic reticulum. MAR01121 (EC 2.5.1.18), encoded by MGST1 or GSTO2 or GSTP1 or MGST2 or GSTT2 or GSTZ1 or GSTT2B or GSTM1 or GSTM5 or GSTM3 or MGST3 or PTGES or GSTO1 or HPGDS or GSTM4 or GSTA4 or GSTA3 or GSTA5 or GSTK1 or GSTM2 or GSTA1 or GSTA2. PMID 8244977.
- leukotriene B4 + NADP+ → 12-keto-LTB4 + H+ + NADPH in the peroxisome. MAR01105 (EC 1.1.1.184), encoded by DHRS4 or CBR1 or CBR3. PMID 7929234, 1326548.
- 12-keto-LTB4 + GSH ⇌ 12-oxo-c-LTB3 in the peroxisome. MAR01122 (EC 2.5.1.18), encoded by MGST1 or GSTO2 or GSTP1 or MGST2 or GSTT2 or GSTZ1 or GSTT2B or GSTM1 or GSTM5 or GSTM3 or MGST3 or PTGES or GSTO1 or HPGDS or GSTM4 or GSTA4 or GSTA3 or GSTA5 or GSTK1 or GSTM2 or GSTA1 or GSTA2. PMID 8244977.
- 10,11-dihydro-12R-hydroxy-LTC4 + NADP+ ⇌ 12-oxo-c-LTB3 + H+ + NADPH in the peroxisome. MAR01125 (EC 1.1.1.184), encoded by DHRS4 or CBR1 or CBR3. PMID 8244977.
- 12-keto-LTB4 + H+ + NADH → 10,11-dihydro-12-oxo-LTB4 + NAD+ in the peroxisome. MAR01230 (EC 1.3.1.-), encoded by PTGR1 or HSD17B12 or TECRL. PMID 9862787, 8244977.
- 10,11-dihydro-12-oxo-LTB4 + H+ + NADPH → 10,11-dihydro-LTB4 + NADP+ in the peroxisome. MAR01233 (EC 1.1.1.184), encoded by DHRS4 or CBR1 or CBR3. PMID 9862787, 8244977.
- 10,11-dihydro-LTB4-CoA + AMP + PPi ⇌ 10,11-dihydro-LTB4 + ATP + CoA in the peroxisome. MAR01266 (EC 6.2.1.3), encoded by ACSL4 or ACSBG1 or ACSL3 or ACSBG2 or SLC27A2 or ACSL1 or ACSL6 or ACSL5 or MEIKIN. PMID 9784915.
- 10,11-dihydro-12-epi-LTB4 + NADP+ ⇌ 10,11-dihydro-12-oxo-LTB4 + H+ + NADPH in the peroxisome. MAR01282 (EC 1.1.1.184), encoded by DHRS4 or CBR1 or CBR3.
- leukotriene B4 + NAD+ → 12-keto-LTB4 + H+ + NADH in the peroxisome. MAR01106 (EC 1.1.1.184), encoded by DHRS4 or CBR1 or CBR3. PMID 9862787, 11368003, 9799565.
- 12-oxo-10,11-dihydro-20-COOH-LTB4 + NADP+ ⇌ 12-oxo-20-carboxy-LTB4 + H+ + NADPH in the cytosol. MAR01116 (EC 1.1.1.184), encoded by DHRS4 or CBR1 or CBR3. PMID 8244977, 9862787.
- 12-oxo-10,11-dihydro-20-COOH-LTB4 + NADP+ ⇌ 12-oxo-20-carboxy-LTB4 + H+ + NADPH in the endoplasmic reticulum. MAR01117 (EC 1.1.1.184), encoded by DHRS4 or CBR1 or CBR3. PMID 8244977, 9862787.
- H+ + leukotriene B4 + NADPH + O2 → 20-OH-LTB4 + H2O + NADP+ in the mitochondria. MAR01127 (EC 1.14.13.30), encoded by CYP4F11 or CYP4F22 or CYP4F2 or CYP4F8 or CYP4F3. Closed in the default model.
- 20-OH-LTB4 + NAD+ → 20-oxo-LTB4 + H+ + NADH in the mitochondria. MAR01130 (EC 1.1.1.1), encoded by ADHFE1 or ADH6 or ADH1A or ADH7 or ADH1B or ADH5 or ADH4 or ADH1C. PMID 9862787, 11368003, 9799565. Closed in the default model.
- H+ + leukotriene B4 + NADPH + O2 → 20-OH-LTB4 + H2O + NADP+ in the endoplasmic reticulum. MAR01128 (EC 1.14.13.30), encoded by CYP4F11 or CYP4F22 or CYP4F2 or CYP4F8 or CYP4F3. Closed in the default model.
- 20-OH-LTB4 + NAD+ → 20-oxo-LTB4 + H+ + NADH in the endoplasmic reticulum. MAR01131 (EC 1.1.1.1), encoded by ADHFE1 or ADH6 or ADH1A or ADH7 or ADH1B or ADH5 or ADH4 or ADH1C. PMID 9862787, 11368003, 9799565. Closed in the default model.
- 20-OH-LTB4 + H+ + NADPH + O2 → 20-dihydroxy-LTB4 + H2O + NADP+ in the endoplasmic reticulum. MAR01138 (EC 1.14.13.30), encoded by CYP4F11 or CYP4F22 or CYP4F2 or CYP4F8 or CYP4F3. PMID 9799565, 9862787, 11368003. Closed in the default model.
- 20-dihydroxy-LTB4 → 20-oxo-LTB4 + H2O in the endoplasmic reticulum. MAR01136, no gene assigned. PMID 9799565, 9862787, 11368003. Closed in the default model.
- 20-dihydroxy-LTB4 + H+ + NADPH + O2 → 20-trihydroxy-LTB4 + H2O + NADP+ in the endoplasmic reticulum. MAR01140 (EC 1.14.13.30), encoded by CYP4F11 or CYP4F22 or CYP4F2 or CYP4F8 or CYP4F3. PMID 9799565, 9862787, 11368003. Closed in the default model.
- 20-COOH-LTB4 + 2 H+ + NADH → 20-oxo-LTB4 + H2O + NAD+ in the endoplasmic reticulum. MAR01134 (EC 1.2.1.3), encoded by ALDH3A2 or ALDH2 or ALDH1B1 or ALDH9A1 or ALDH7A1. PMID 9799565, 9862787, 11368003. Closed in the default model.
- 20-COOH-LTB4 + H+ + H2O → 20-trihydroxy-LTB4 in the endoplasmic reticulum. MAR01142, no gene assigned. PMID 9799565, 9862787, 11368003. Closed in the default model.
- 5-oxo-6-trans-LTB4 + H+ + NADPH ⇌ 6-trans-LTB4 + NADP+ in the cytosol. MAR01146 (EC 1.1.1.184), encoded by DHRS4 or CBR1 or CBR3. PMID 9694844.
- 5-oxo-6-trans-LTB4 + H+ + NADPH ⇌ 6-trans-LTB4 + NADP+ in the mitochondria. MAR01147 (EC 1.1.1.184), encoded by DHRS4 or CBR1 or CBR3. PMID 9694844.
- 5-oxo-6-trans-LTB4 + H+ + NADPH ⇌ 6-trans-LTB4 + NADP+ in the peroxisome. MAR01148 (EC 1.1.1.184), encoded by DHRS4 or CBR1 or CBR3. PMID 9694844.
- 5-oxo-6-trans-LTB4 + H+ + NADPH ⇌ 6,7-dihydro-5-oxo-LTB4 + NADP+ in the cytosol. MAR01149, encoded by CYP3A43 or CYP2D6 or CYP3A5 or CYP2C18 or CYP2E1 or CYP2J2 or CYP19A1 or CYP1B1 or CYP2C9 or CYP2C8 or CYP1A1 or CYP1A2 or CYP4B1 or CYP2U1 or CYP3A4 or CYP3A7 or CYP2S1 or CYP4F11 or CYP4Z1 or CYP4F12 or CYP4X1 or CYP4F8 or CYP2B6 or CYP2F1 or CYP2A13 or CYP2A7 or CYP2A6 or CYP3A7-CYP3A51P.
- 6,7-dihydro-5-oxo-LTB4 + H+ + NADPH ⇌ 6,7-dihydro-LTB4 + NADP+ in the cytosol. MAR01153 (EC 1.14.14.1), encoded by CYP3A43 or CYP2D6 or CYP3A5 or CYP2C18 or CYP2E1 or CYP2J2 or CYP19A1 or CYP1B1 or CYP2C9 or CYP2C8 or CYP1A1 or CYP1A2 or CYP4B1 or CYP2U1 or CYP3A4 or CYP3A7 or CYP2C19 or CYP2S1 or CYP4F11 or CYP4Z1 or CYP4F12 or CYP4X1 or CYP4F8 or CYP2B6 or CYP2F1 or CYP2A13 or CYP2A7 or CYP2A6 or CYP3A7-CYP3A51P. PMID 9694844.
- 5-oxo-12(R)-hydroxy-eicosa-(8E,10E,14Z)-trienoyl-CoA + AMP + PPi ⇌ 6,7-dihydro-5-oxo-LTB4 + ATP + CoA in the cytosol. MAR01157 (EC 6.2.1.3), encoded by ACSL4 or ACSBG1 or ACSL3 or ACSBG2 or SLC27A2 or ACSL1 or ACSL6 or ACSL5 or MEIKIN. PMID 9784915.
- 5-oxo-6-trans-LTB4 + H+ + NADPH ⇌ 6,7-dihydro-5-oxo-LTB4 + NADP+ in the mitochondria. MAR01150, encoded by CYP3A43 or CYP2D6 or CYP3A5 or CYP2C18 or CYP2E1 or CYP2J2 or CYP19A1 or CYP1B1 or CYP2C9 or CYP2C8 or CYP1A1 or CYP1A2 or CYP4B1 or CYP2U1 or CYP3A4 or CYP3A7 or CYP2S1 or CYP4F11 or CYP4Z1 or CYP4F12 or CYP4X1 or CYP4F8 or CYP2B6 or CYP2F1 or CYP2A13 or CYP2A7 or CYP2A6 or CYP3A7-CYP3A51P.
- 6,7-dihydro-5-oxo-LTB4 + H+ + NADPH ⇌ 6,7-dihydro-LTB4 + NADP+ in the mitochondria. MAR01154 (EC 1.14.14.1), encoded by CYP3A43 or CYP2D6 or CYP3A5 or CYP2C18 or CYP2E1 or CYP2J2 or CYP19A1 or CYP1B1 or CYP2C9 or CYP2C8 or CYP1A1 or CYP1A2 or CYP4B1 or CYP2U1 or CYP3A4 or CYP3A7 or CYP2C19 or CYP2S1 or CYP4F11 or CYP4Z1 or CYP4F12 or CYP4X1 or CYP4F8 or CYP2B6 or CYP2F1 or CYP2A13 or CYP2A7 or CYP2A6 or CYP3A7-CYP3A51P. PMID 9694844.
- 5-oxo-12(R)-hydroxy-eicosa-(8E,10E,14Z)-trienoyl-CoA + AMP + PPi ⇌ 6,7-dihydro-5-oxo-LTB4 + ATP + CoA in the mitochondria. MAR01158 (EC 6.2.1.3), encoded by ACSL4 or ACSBG1 or ACSL3 or ACSBG2 or SLC27A2 or ACSL1 or ACSL6 or ACSL5 or MEIKIN. PMID 9784915.
- 5-oxo-6-trans-LTB4 + H+ + NADPH ⇌ 6,7-dihydro-5-oxo-LTB4 + NADP+ in the endoplasmic reticulum. MAR01151, encoded by CYP3A43 or CYP2D6 or CYP3A5 or CYP2C18 or CYP2E1 or CYP2J2 or CYP19A1 or CYP1B1 or CYP2C9 or CYP2C8 or CYP1A1 or CYP1A2 or CYP4B1 or CYP2U1 or CYP3A4 or CYP3A7 or CYP2S1 or CYP4F11 or CYP4Z1 or CYP4F12 or CYP4X1 or CYP4F8 or CYP2B6 or CYP2F1 or CYP2A13 or CYP2A7 or CYP2A6 or CYP3A7-CYP3A51P.
- 6,7-dihydro-5-oxo-LTB4 + H+ + NADPH ⇌ 6,7-dihydro-LTB4 + NADP+ in the endoplasmic reticulum. MAR01155 (EC 1.14.14.1), encoded by CYP3A43 or CYP2D6 or CYP3A5 or CYP2C18 or CYP2E1 or CYP2J2 or CYP19A1 or CYP1B1 or CYP2C9 or CYP2C8 or CYP1A1 or CYP1A2 or CYP4B1 or CYP2U1 or CYP3A4 or CYP3A7 or CYP2C19 or CYP2S1 or CYP4F11 or CYP4Z1 or CYP4F12 or CYP4X1 or CYP4F8 or CYP2B6 or CYP2F1 or CYP2A13 or CYP2A7 or CYP2A6 or CYP3A7-CYP3A51P. PMID 9694844.
- 5-oxo-12(R)-hydroxy-eicosa-(8E,10E,14Z)-trienoyl-CoA + AMP + PPi ⇌ 6,7-dihydro-5-oxo-LTB4 + ATP + CoA in the endoplasmic reticulum. MAR01159 (EC 6.2.1.3), encoded by ACSL4 or ACSBG1 or ACSL3 or ACSBG2 or SLC27A2 or ACSL1 or ACSL6 or ACSL5 or MEIKIN. PMID 9784915.
- 5-oxo-6-trans-LTB4 + H+ + NADPH ⇌ 6,7-dihydro-5-oxo-LTB4 + NADP+ in the peroxisome. MAR01152, encoded by CYP3A43 or CYP2D6 or CYP3A5 or CYP2C18 or CYP2E1 or CYP2J2 or CYP19A1 or CYP1B1 or CYP2C9 or CYP2C8 or CYP1A1 or CYP1A2 or CYP4B1 or CYP2U1 or CYP3A4 or CYP3A7 or CYP2S1 or CYP4F11 or CYP4Z1 or CYP4F12 or CYP4X1 or CYP4F8 or CYP2B6 or CYP2F1 or CYP2A13 or CYP2A7 or CYP2A6 or CYP3A7-CYP3A51P.
- 6,7-dihydro-5-oxo-LTB4 + H+ + NADPH ⇌ 6,7-dihydro-LTB4 + NADP+ in the peroxisome. MAR01156 (EC 1.14.14.1), encoded by CYP3A43 or CYP2D6 or CYP3A5 or CYP2C18 or CYP2E1 or CYP2J2 or CYP19A1 or CYP1B1 or CYP2C9 or CYP2C8 or CYP1A1 or CYP1A2 or CYP4B1 or CYP2U1 or CYP3A4 or CYP3A7 or CYP2C19 or CYP2S1 or CYP4F11 or CYP4Z1 or CYP4F12 or CYP4X1 or CYP4F8 or CYP2B6 or CYP2F1 or CYP2A13 or CYP2A7 or CYP2A6 or CYP3A7-CYP3A51P. PMID 9694844.
- 5-oxo-12(R)-hydroxy-eicosa-(8E,10E,14Z)-trienoyl-CoA + AMP + PPi → 6,7-dihydro-5-oxo-LTB4 + ATP + CoA in the peroxisome. MAR01160 (EC 6.2.1.3), encoded by ACSL4 or ACSBG1 or ACSL3 or ACSBG2 or SLC27A2 or ACSL1 or ACSL6 or ACSL5 or MEIKIN. PMID 9784915. Closed in the default model.
- 5-oxo-12(R)-hydroxy-eicosa-(8E,10E,14Z)-trienoyl-CoA + O2 → 5-oxo-12(R)-hydroxy-eicosa-(2E,8E,10E,14Z)-tetraenoyl-CoA + H2O2 in the mitochondria. MAR01161 (EC 1.3.3.6), encoded by ACOX3 or ACOX1. PMID 7649996.
- 5-oxo-12(R)-hydroxy-eicosa-(2E,8E,10E,14Z)-tetraenoyl-CoA + H2O → 3(S),12(R)-dihydroxy-5-oxo-eicosa-(8E,10E,14Z)-trienoyl-CoA in the mitochondria. MAR01163 (EC 4.2.1.17), encoded by HADHA and EHHADH and ECHS1. PMID 7649996.
- 3(S),12(R)-dihydroxy-5-oxo-eicosa-(8E,10E,14Z)-trienoyl-CoA + NAD+ → 3,5-dioxo-12(R)-hydroxy-eicosa-(8E,10E,14Z)-trienoyl-CoA + H+ + NADH in the mitochondria. MAR01165 (EC 1.1.1.35, 1.1.1.211), encoded by HSD17B10 and HADHA and HADH. PMID 7649996.
- 3,5-dioxo-12(R)-hydroxy-eicosa-(8E,10E,14Z)-trienoyl-CoA + CoA → 3-oxo-10(R)-hydroxy-octadeca-(6E,8E,12Z)-trienoyl-CoA + acetyl-CoA in the mitochondria. MAR01167 (EC 2.3.1.16, 1.1.1.211), encoded by HADHA and HADHB and ACAA2. PMID 7649996.
- 3-oxo-10(R)-hydroxy-octadeca-(6E,8E,12Z)-trienoyl-CoA + H2O → 3-oxo-10(R)-hydroxy-octadeca-(6E,8E,12Z)-trienoate + CoA + H+ in the mitochondria. MAR01170 (EC 3.1.2.2), encoded by ACOT7 or ACOT2 or BAAT or ACOT4 or ACOT1 or ACOT6. PMID 11673457.
- 5-oxo-12(R)-hydroxy-eicosa-(8E,10E,14Z)-trienoyl-CoA + O2 → 5-oxo-12(R)-hydroxy-eicosa-(2E,8E,10E,14Z)-tetraenoyl-CoA + H2O2 in the peroxisome. MAR01162 (EC 1.3.3.6), encoded by ACOX3 or ACOX1. PMID 7649996.
- 5-oxo-12(R)-hydroxy-eicosa-(2E,8E,10E,14Z)-tetraenoyl-CoA + H2O → 3(S),12(R)-dihydroxy-5-oxo-eicosa-(8E,10E,14Z)-trienoyl-CoA in the peroxisome. MAR01164 (EC 4.2.1.17), encoded by HADHA and EHHADH and ECI1 and ECI2. PMID 7649996.
- 3(S),12(R)-dihydroxy-5-oxo-eicosa-(8E,10E,14Z)-trienoyl-CoA + NAD+ → 3,5-dioxo-12(R)-hydroxy-eicosa-(8E,10E,14Z)-trienoyl-CoA + H+ + NADH in the peroxisome. MAR01166 (EC 1.1.1.35, 1.1.1.211), encoded by ACAA1 and EHHADH and HSD17B4. PMID 7649996.
- 3,5-dioxo-12(R)-hydroxy-eicosa-(8E,10E,14Z)-trienoyl-CoA + CoA → 3-oxo-10(R)-hydroxy-octadeca-(6E,8E,12Z)-trienoyl-CoA + acetyl-CoA in the peroxisome. MAR01168 (EC 2.3.1.16), encoded by ACAA1 and MYO5B. PMID 7649996.
- 3-oxo-10(R)-hydroxy-octadeca-(6E,8E,12Z)-trienoyl-CoA + H2O → 3-oxo-10(R)-hydroxy-octadeca-(6E,8E,12Z)-trienoate + CoA + H+ in the peroxisome. MAR01171 (EC 3.1.2.2), encoded by ACOT7 or ACOT2 or BAAT or ACOT4 or ACOT1 or ACOT6. PMID 11673457.
- 5-oxo-(6E)-12-epi-LTB4 ⇌ 5-oxo-12-HETE in the cytosol. MAR01186, no gene assigned. PMID 1326548, 7929234.
- 5-oxo-(6E)-12-epi-LTB4 + H+ + NADPH ⇌ 6-trans-12-epi-LTB4 + NADP+ in the cytosol. MAR01190 (EC 1.1.1.184), encoded by DHRS4 or CBR1 or CBR3. PMID 9694844.
- 5-oxo-(6E)-12-epi-LTB4 + H+ + NADPH ⇌ 6-trans-12-epi-LTB4 + NADP+ in the mitochondria. MAR01191 (EC 1.1.1.184), encoded by DHRS4 or CBR1 or CBR3. PMID 9694844.
- 5-oxo-(6E)-12-epi-LTB4 + H+ + NADPH ⇌ 6-trans-12-epi-LTB4 + NADP+ in the peroxisome. MAR01192 (EC 1.1.1.184), encoded by DHRS4 or CBR1 or CBR3. PMID 9694844.
- 5-oxo-(6E)-12-epi-LTB4 + H+ + NADPH ⇌ 6,7-dihydro-5-oxo-12-epi-LTB4 + NADP+ in the cytosol. MAR01193 (EC 1.14.14.1), encoded by CYP3A43 or CYP2D6 or CYP3A5 or CYP2C18 or CYP2E1 or CYP2J2 or CYP19A1 or CYP1B1 or CYP2C9 or CYP2C8 or CYP1A1 or CYP1A2 or CYP4B1 or CYP2U1 or CYP3A4 or CYP3A7 or CYP2C19 or CYP2S1 or CYP4F11 or CYP4Z1 or CYP4F12 or CYP4X1 or CYP4F8 or CYP2B6 or CYP2F1 or CYP2A13 or CYP2A7 or CYP2A6 or CYP3A7-CYP3A51P. PMID 9694844.
- 6,7-dihydro-12-epi-LTB4 + NADP+ ⇌ 6,7-dihydro-5-oxo-12-epi-LTB4 + H+ + NADPH in the cytosol. MAR01197, no gene assigned.
- 5-oxo-12(S)-hydroxy-eicosa-(8E,10E,14Z)-trienoyl-CoA + AMP + PPi ⇌ 6,7-dihydro-5-oxo-12-epi-LTB4 + ATP + CoA in the cytosol. MAR01200 (EC 6.2.1.3), encoded by ACSL4 or ACSBG1 or ACSL3 or ACSBG2 or SLC27A2 or ACSL1 or ACSL6 or ACSL5 or MEIKIN. PMID 9784915.
- 5-oxo-(6E)-12-epi-LTB4 + H+ + NADPH ⇌ 6,7-dihydro-5-oxo-12-epi-LTB4 + NADP+ in the mitochondria. MAR01194 (EC 1.14.14.1), encoded by CYP3A43 or CYP2D6 or CYP3A5 or CYP2C18 or CYP2E1 or CYP2J2 or CYP19A1 or CYP1B1 or CYP2C9 or CYP2C8 or CYP1A1 or CYP1A2 or CYP4B1 or CYP2U1 or CYP3A4 or CYP3A7 or CYP2C19 or CYP2S1 or CYP4F11 or CYP4Z1 or CYP4F12 or CYP4X1 or CYP4F8 or CYP2B6 or CYP2F1 or CYP2A13 or CYP2A7 or CYP2A6 or CYP3A7-CYP3A51P. PMID 9694844.
- 6,7-dihydro-12-epi-LTB4 + NADP+ ⇌ 6,7-dihydro-5-oxo-12-epi-LTB4 + H+ + NADPH in the mitochondria. MAR01198, no gene assigned.
- 5-oxo-12(S)-hydroxy-eicosa-(8E,10E,14Z)-trienoyl-CoA + AMP + PPi ⇌ 6,7-dihydro-5-oxo-12-epi-LTB4 + ATP + CoA in the mitochondria. MAR01201 (EC 6.2.1.3), encoded by ACSL4 or ACSBG1 or ACSL3 or ACSBG2 or SLC27A2 or ACSL1 or ACSL6 or ACSL5 or MEIKIN. PMID 9784915.
- 5-oxo-(6E)-12-epi-LTB4 + H+ + NADPH ⇌ 6,7-dihydro-5-oxo-12-epi-LTB4 + NADP+ in the endoplasmic reticulum. MAR01195 (EC 1.14.14.1), encoded by CYP3A43 or CYP2D6 or CYP3A5 or CYP2C18 or CYP2E1 or CYP2J2 or CYP19A1 or CYP1B1 or CYP2C9 or CYP2C8 or CYP1A1 or CYP1A2 or CYP4B1 or CYP2U1 or CYP3A4 or CYP3A7 or CYP2C19 or CYP2S1 or CYP4F11 or CYP4Z1 or CYP4F12 or CYP4X1 or CYP4F8 or CYP2B6 or CYP2F1 or CYP2A13 or CYP2A7 or CYP2A6 or CYP3A7-CYP3A51P. PMID 9694844.
- 5-oxo-12(S)-hydroxy-eicosa-(8E,10E,14Z)-trienoyl-CoA + AMP + PPi ⇌ 6,7-dihydro-5-oxo-12-epi-LTB4 + ATP + CoA in the endoplasmic reticulum. MAR01202 (EC 6.2.1.3), encoded by ACSL4 or ACSBG1 or ACSL3 or ACSBG2 or SLC27A2 or ACSL1 or ACSL6 or ACSL5 or MEIKIN. PMID 9784915.
- 5-oxo-(6E)-12-epi-LTB4 + H+ + NADPH ⇌ 6,7-dihydro-5-oxo-12-epi-LTB4 + NADP+ in the peroxisome. MAR01196 (EC 1.14.14.1), encoded by CYP3A43 or CYP2D6 or CYP3A5 or CYP2C18 or CYP2E1 or CYP2J2 or CYP19A1 or CYP1B1 or CYP2C9 or CYP2C8 or CYP1A1 or CYP1A2 or CYP4B1 or CYP2U1 or CYP3A4 or CYP3A7 or CYP2C19 or CYP2S1 or CYP4F11 or CYP4Z1 or CYP4F12 or CYP4X1 or CYP4F8 or CYP2B6 or CYP2F1 or CYP2A13 or CYP2A7 or CYP2A6 or CYP3A7-CYP3A51P. PMID 9694844.
- 6,7-dihydro-12-epi-LTB4 + NADP+ ⇌ 6,7-dihydro-5-oxo-12-epi-LTB4 + H+ + NADPH in the peroxisome. MAR01199, no gene assigned.
- 5-oxo-12(S)-hydroxy-eicosa-(8E,10E,14Z)-trienoyl-CoA + AMP + PPi ⇌ 6,7-dihydro-5-oxo-12-epi-LTB4 + ATP + CoA in the peroxisome. MAR01203 (EC 6.2.1.3), encoded by ACSL4 or ACSBG1 or ACSL3 or ACSBG2 or SLC27A2 or ACSL1 or ACSL6 or ACSL5 or MEIKIN. PMID 9784915.
- 5-oxo-12(S)-hydroxy-eicosa-(8E,10E,14Z)-trienoyl-CoA + O2 → 5-oxo-12(S)-hydroxy-eicosa-(2E,8E,10E,14Z)-tetraenoyl-CoA + H2O2 in the mitochondria. MAR01204 (EC 1.3.3.6), encoded by ACOX3 or ACOX1. PMID 7649996.
- 5-oxo-12(S)-hydroxy-eicosa-(2E,8E,10E,14Z)-tetraenoyl-CoA + H2O → 3(S),12(S)-dihydroxy-5-oxo-eicosa-(8E,10E,14Z)-trienoyl-CoA in the mitochondria. MAR01206 (EC 4.2.1.17), encoded by HADHA and EHHADH and ECHS1. PMID 7649996.
- 3(S),12(S)-dihydroxy-5-oxo-eicosa-(8E,10E,14Z)-trienoyl-CoA + NAD+ → 3,5-dioxo-12(S)-hydroxy-eicosa-(8E,10E,14Z)-trienoyl-CoA + H+ + NADH in the mitochondria. MAR01208 (EC 1.1.1.35, 1.1.1.211), encoded by HSD17B10 and HADHA and HADH. PMID 7649996.
- 3,5-dioxo-12(S)-hydroxy-eicosa-(8E,10E,14Z)-trienoyl-CoA + CoA → 3-oxo-10(S)-hydroxy-octadeca-(6E,8E,12Z)-trienoyl-CoA + acetyl-CoA in the mitochondria. MAR01210 (EC 2.3.1.16, 1.1.1.211), encoded by HADHA and HADHB and ACAA2. PMID 7649996.
- 3-oxo-10(S)-hydroxy-octadeca-(6E,8E,12Z)-trienoyl-CoA + H2O → 3-oxo-10(S)-hydroxy-octadeca-(6E,8E,12Z)-trienoate + CoA + H+ in the mitochondria. MAR01212 (EC 3.1.2.2), encoded by ACOT7 or ACOT2 or BAAT or ACOT4 or ACOT1 or ACOT6. PMID 11673457.
- 5-oxo-12(S)-hydroxy-eicosa-(8E,10E,14Z)-trienoyl-CoA + O2 → 5-oxo-12(S)-hydroxy-eicosa-(2E,8E,10E,14Z)-tetraenoyl-CoA + H2O2 in the peroxisome. MAR01205 (EC 1.3.3.6), encoded by ACOX3 or ACOX1. PMID 7649996.
- 5-oxo-12(S)-hydroxy-eicosa-(2E,8E,10E,14Z)-tetraenoyl-CoA + H2O → 3(S),12(S)-dihydroxy-5-oxo-eicosa-(8E,10E,14Z)-trienoyl-CoA in the peroxisome. MAR01207 (EC 4.2.1.17), encoded by HADHA and EHHADH and ECI1 and ECI2. PMID 7649996.
- 3(S),12(S)-dihydroxy-5-oxo-eicosa-(8E,10E,14Z)-trienoyl-CoA + NAD+ → 3,5-dioxo-12(S)-hydroxy-eicosa-(8E,10E,14Z)-trienoyl-CoA + H+ + NADH in the peroxisome. MAR01209 (EC 1.1.1.35, 1.1.1.211), encoded by ACAA1 and EHHADH and HSD17B4. PMID 7649996.
- 3,5-dioxo-12(S)-hydroxy-eicosa-(8E,10E,14Z)-trienoyl-CoA + CoA → 3-oxo-10(S)-hydroxy-octadeca-(6E,8E,12Z)-trienoyl-CoA + acetyl-CoA in the peroxisome. MAR01211 (EC 2.3.1.16), encoded by ACAA1 and MYO5B. PMID 7649996.
- 3-oxo-10(S)-hydroxy-octadeca-(6E,8E,12Z)-trienoyl-CoA + H2O → 3-oxo-10(S)-hydroxy-octadeca-(6E,8E,12Z)-trienoate + CoA + H+ in the peroxisome. MAR01213 (EC 3.1.2.2), encoded by ACOT7 or ACOT2 or BAAT or ACOT4 or ACOT1 or ACOT6. PMID 11673457.
- 20-COOH-10,11-dihydro-LTB4 + NADP+ → 20-COOH-LTB4 + H+ + NADPH in the mitochondria. MAR01245 (EC 1.1.1.184), encoded by DHRS4 or CBR1 or CBR3. PMID 9862787, 8847485.
- 20-COOH-LTB4 + 2 H+ + NADH → 20-oxo-LTB4 + H2O + NAD+ in the mitochondria. MAR01133 (EC 1.2.1.3), encoded by ALDH3A2 or ALDH2 or ALDH1B1 or ALDH9A1 or ALDH7A1. PMID 9799565, 9862787, 11368003. Closed in the default model.
- 20-COOH-LTB4 + CoA + FAD + H2O + NAD+ → 18-COOH-LTB4 + acetyl-CoA + FADH2 + H+ + NADH in the mitochondria. MAR01247, no gene assigned.
- 20-COOH-LTB4 + ATP + CoA ⇌ 20-CoA-20-oxo-LTB4 + AMP + PPi in the mitochondria. MAR01249 (EC 6.2.1.3), encoded by ACSL4 or ACSBG1 or ACSL3 or ACSBG2 or SLC27A2 or ACSL1 or ACSL6 or ACSL5 or MEIKIN. PMID 9784915.
- 20-CoA-20-oxo-LTB4 + O2 → (18E)-20-oxo-20-CoA-LTB4 + H2O2 in the mitochondria. MAR01253 (EC 1.3.3.6), encoded by ACOX3 or ACOX1. PMID 12054595.
- (18E)-20-oxo-20-CoA-LTB4 + H2O → 20-CoA-20-oxo-18r-hydroxy-LTB4 in the mitochondria. MAR01255 (EC 4.2.1.17), encoded by HADHA and EHHADH and ECHS1. PMID 12054595.
- 20-CoA-20-oxo-18r-hydroxy-LTB4 + NAD+ → 18,20-dioxo-20-CoA-LTB4 + H+ + NADH in the mitochondria. MAR01257 (EC 1.1.1.35, 1.1.1.211), encoded by HSD17B10 and HADHA and HADH. PMID 12054595.
- 18,20-dioxo-20-CoA-LTB4 + CoA → 18-CoA-18-oxo-dinor-LTB4 + acetyl-CoA in the mitochondria. MAR01259 (EC 2.3.1.16, 1.1.1.211), encoded by HADHA and HADHB and ACAA2. PMID 12054595.
- 18-CoA-18-oxo-dinor-LTB4 + H2O → CoA + H+ + omega-carboxy-trinor-LTB4 in the mitochondria. MAR01261 (EC 3.1.2.2), encoded by ACOT7 or ACOT2 or BAAT or ACOT4 or ACOT1 or ACOT6. PMID 11673457.
- 20-COOH-10,11-dihydro-LTB4 + NADP+ → 20-COOH-LTB4 + H+ + NADPH in the peroxisome. MAR01246 (EC 1.1.1.184), encoded by DHRS4 or CBR1 or CBR3. PMID 9862787, 8847485.
- 20-COOH-LTB4 + ATP + CoA ⇌ 20-CoA-20-oxo-LTB4 + AMP + PPi in the peroxisome. MAR01251 (EC 6.2.1.3), encoded by ACSL4 or ACSBG1 or ACSL3 or ACSBG2 or SLC27A2 or ACSL1 or ACSL6 or ACSL5 or MEIKIN. PMID 9784915.
- 20-CoA-20-oxo-LTB4 + O2 → (18E)-20-oxo-20-CoA-LTB4 + H2O2 in the peroxisome. MAR01254 (EC 1.3.3.6), encoded by ACOX3 or ACOX1. PMID 12054595.
- (18E)-20-oxo-20-CoA-LTB4 + H2O → 20-CoA-20-oxo-18r-hydroxy-LTB4 in the peroxisome. MAR01256 (EC 4.2.1.17), encoded by HADHA and EHHADH and ECI1 and ECI2. PMID 12054595.
- 20-CoA-20-oxo-18r-hydroxy-LTB4 + NAD+ → 18,20-dioxo-20-CoA-LTB4 + H+ + NADH in the peroxisome. MAR01258 (EC 1.1.1.35, 1.1.1.211), encoded by ACAA1 and EHHADH and HSD17B4. PMID 12054595.
- 18,20-dioxo-20-CoA-LTB4 + CoA → 18-CoA-18-oxo-dinor-LTB4 + acetyl-CoA in the peroxisome. MAR01260 (EC 2.3.1.16), encoded by ACAA1 and MYO5B. PMID 12054595.
- 18-CoA-18-oxo-dinor-LTB4 + H2O → CoA + H+ + omega-carboxy-trinor-LTB4 in the peroxisome. MAR01262 (EC 3.1.2.2), encoded by ACOT7 or ACOT2 or BAAT or ACOT4 or ACOT1 or ACOT6. PMID 11673457.
- 20-COOH-LTB4 + ATP + CoA → 20-CoA-20-oxo-LTB4 + AMP + PPi in the endoplasmic reticulum. MAR01250 (EC 6.2.1.3), encoded by ACSL4 or ACSBG1 or ACSL3 or ACSBG2 or SLC27A2 or ACSL1 or ACSL6 or ACSL5 or MEIKIN. PMID 9784915. Closed in the default model.
- 10,11-dihydro-LTB4-CoA + AMP + PPi → 10,11-dihydro-LTB4 + ATP + CoA in the cytosol. MAR01263 (EC 6.2.1.3), encoded by ACSL4 or ACSBG1 or ACSL3 or ACSBG2 or SLC27A2 or ACSL1 or ACSL6 or ACSL5 or MEIKIN. PMID 9784915. Closed in the default model.
- 10,11-dihydro-LTB4-CoA + AMP + PPi → 10,11-dihydro-LTB4 + ATP + CoA in the endoplasmic reticulum. MAR01265 (EC 6.2.1.3), encoded by ACSL4 or ACSBG1 or ACSL3 or ACSBG2 or SLC27A2 or ACSL1 or ACSL6 or ACSL5 or MEIKIN. PMID 9784915. Closed in the default model.
- 10,11-dihydro-LTB4 + H+ + NADPH + O2 → 20-OH-10,11-dihydro-LTB4 + H2O + NADP+ in the endoplasmic reticulum. MAR01235 (EC 1.14.13.30), encoded by CYP4F11 or CYP4F22 or CYP4F2 or CYP4F8 or CYP4F3. PMID 9862787, 8244977. Closed in the default model.
- 20-OH-10,11-dihydro-LTB4 + H+ + NADPH + O2 → 10,11-dihydro-20-dihydroxy-LTB4 + H2O + NADP+ in the endoplasmic reticulum. MAR01237 (EC 1.14.13.30), encoded by CYP4F11 or CYP4F22 or CYP4F2 or CYP4F8 or CYP4F3. PMID 9862787, 8244977. Closed in the default model.
- 10,11-dihydro-20-dihydroxy-LTB4 + H+ + NADPH + O2 → 10,11-dihydro-20-trihydroxy-LTB4 + H2O + NADP+ in the endoplasmic reticulum. MAR01239 (EC 1.14.13.30), encoded by CYP4F11 or CYP4F22 or CYP4F2 or CYP4F8 or CYP4F3. PMID 9862787, 8244977. Closed in the default model.
- 10,11-dihydro-LTB4-CoA + O2 → 5(S),12(R)-dihydroxy-eicosa-2,8-trans-6,14-cis-tetraenoyl-CoA + H2O2 in the mitochondria. MAR01270 (EC 1.3.3.6), encoded by ACOX3 or ACOX1. PMID 11368003, 9862787.
- 5(S),12(R)-dihydroxy-eicosa-2,8-trans-6,14-cis-tetraenoyl-CoA + H2O → 3(S),5(S),12(R)-trihydroxy-eicosa-8-trans-6,14-cis-trienoyl-CoA in the mitochondria. MAR01272 (EC 4.2.1.17), encoded by HADHA and EHHADH and ECHS1. PMID 11368003, 9862787.
- 3(S),5(S),12(R)-trihydroxy-eicosa-8-trans-6,14-cis-trienoyl-CoA + NAD+ → 3-oxo-5(S),12(R)-dihydroxy-eicosa-8-trans-6,14-cis-trienoyl-CoA + H+ + NADH in the mitochondria. MAR01274 (EC 1.1.1.35, 1.1.1.211), encoded by HSD17B10 and HADHA and HADH. PMID 11368003, 9862787.
- 3-oxo-5(S),12(R)-dihydroxy-eicosa-8-trans-6,14-cis-trienoyl-CoA + CoA → 3(S),10(R)-OH-octadeca-6-trans-4,12-cis-trienoyl-CoA + acetyl-CoA in the mitochondria. MAR01276 (EC 2.3.1.16, 1.1.1.211), encoded by HADHA and HADHB and ACAA2. PMID 9862787, 11368003.
- 3(S),10(R)-OH-octadeca-6-trans-4,12-cis-trienoyl-CoA + H2O → 3(S),10(R)-OH-octadeca-6-trans-4,12-cis-trienoate + CoA + H+ in the mitochondria. MAR01278 (EC 3.1.2.2), encoded by ACOT7 or ACOT2 or BAAT or ACOT4 or ACOT1 or ACOT6. PMID 11673457.
- 10,11-dihydro-LTB4-CoA + O2 → 5(S),12(R)-dihydroxy-eicosa-2,8-trans-6,14-cis-tetraenoyl-CoA + H2O2 in the peroxisome. MAR01271 (EC 1.3.3.6), encoded by ACOX3 or ACOX1. PMID 11368003, 9862787.
- 5(S),12(R)-dihydroxy-eicosa-2,8-trans-6,14-cis-tetraenoyl-CoA + H2O → 3(S),5(S),12(R)-trihydroxy-eicosa-8-trans-6,14-cis-trienoyl-CoA in the peroxisome. MAR01273 (EC 4.2.1.17), encoded by HADHA and EHHADH and ECI1 and ECI2. PMID 11368003, 9862787.
- 3(S),5(S),12(R)-trihydroxy-eicosa-8-trans-6,14-cis-trienoyl-CoA + NAD+ → 3-oxo-5(S),12(R)-dihydroxy-eicosa-8-trans-6,14-cis-trienoyl-CoA + H+ + NADH in the peroxisome. MAR01275 (EC 1.1.1.35, 1.1.1.211), encoded by ACAA1 and EHHADH and HSD17B4. PMID 11368003, 9862787.
- 3-oxo-5(S),12(R)-dihydroxy-eicosa-8-trans-6,14-cis-trienoyl-CoA + CoA → 3(S),10(R)-OH-octadeca-6-trans-4,12-cis-trienoyl-CoA + acetyl-CoA in the peroxisome. MAR01277 (EC 2.3.1.16), encoded by ACAA1 and MYO5B. PMID 9862787, 11368003.
- 3(S),10(R)-OH-octadeca-6-trans-4,12-cis-trienoyl-CoA + H2O → 3(S),10(R)-OH-octadeca-6-trans-4,12-cis-trienoate + CoA + H+ in the peroxisome. MAR01279 (EC 3.1.2.2), encoded by ACOT7 or ACOT2 or BAAT or ACOT4 or ACOT1 or ACOT6. PMID 11673457.
- 10,11-dihydro-12-epi-LTB4 → 10,11-dihydro-LTB4 in the cytosol. MAR01285, no gene assigned. PMID 9862787, 8244977. Closed in the default model.
- H+ + leukotriene E4 + NADPH + O2 → 20-hydroxy-LTE4 + H2O + NADP+ in the peroxisome. MAR01287 (EC 1.14.13.34), no gene assigned. PMID 12054595.
- 20-hydroxy-LTE4 + NAD+ → 20-oxo-LTE4 + H+ + NADH in the peroxisome. MAR01288 (EC 1.1.1.1), encoded by ADHFE1 or ADH6 or ADH1A or ADH7 or ADH1B or ADH5 or ADH4 or ADH1C. PMID 12054595.
- 20-oxo-LTE4 + H2O + NAD+ → 20-COOH-LTE4 + 2 H+ + NADH in the peroxisome. MAR01289 (EC 1.2.1.3), encoded by ALDH3A2 or ALDH2 or ALDH1B1 or ALDH9A1 or ALDH7A1. PMID 12054595.
- 20-COOH-LTE4-CoA + AMP + PPi ⇌ 20-COOH-LTE4 + ATP + CoA in the peroxisome. MAR01290 (EC 6.2.1.3), encoded by ACSL4 or ACSBG1 or ACSL3 or ACSBG2 or SLC27A2 or ACSL1 or ACSL6 or ACSL5 or MEIKIN. PMID 9784915.
- 20-COOH-LTE4-CoA + O2 → (18E)-20-oxo-20-CoA-LTE4 + H2O2 in the peroxisome. MAR01291 (EC 1.3.3.6), encoded by ACOX3 or ACOX1. PMID 12054595.
- (18E)-20-oxo-20-CoA-LTE4 + H2O → 18(R)-hydroxy-20-oxo-20-CoA-LTE4 in the peroxisome. MAR01292 (EC 4.2.1.17), encoded by HADHA and EHHADH and ECI1 and ECI2. PMID 12054595.
- 18(R)-hydroxy-20-oxo-20-CoA-LTE4 + NAD+ → 20-COOH-18-oxo-LTE4-CoA + H+ + NADH in the peroxisome. MAR01293 (EC 1.1.1.35, 1.1.1.211), encoded by ACAA1 and EHHADH and HSD17B4. PMID 12054595, 12054595.
- 20-COOH-18-oxo-LTE4-CoA + CoA → acetyl-CoA + omega-COOH-dinor-LTE4-CoA in the peroxisome. MAR01294 (EC 2.3.1.16), encoded by ACAA1 and MYO5B. PMID 12054595.
- 18-COOH-LTE4 + CoA + H+ ⇌ H2O + omega-COOH-dinor-LTE4-CoA in the peroxisome. MAR01295 (EC 3.1.2.2), encoded by ACOT7 or ACOT2 or BAAT or ACOT4 or ACOT1 or ACOT6. PMID 11673457.
- O2 + omega-COOH-dinor-LTE4-CoA → 18-COOH-(16E)-dinor-LTE5-CoA + H2O2 in the peroxisome. MAR01296 (EC 1.3.3.6), encoded by ACAA1 or ACOX3 or ACOX1 or ACOX2. PMID 12054595.
- 18-COOH-(15E)-dinor-LTE4-CoA + NADP+ ⇌ 18-COOH-(16E)-dinor-LTE5-CoA + H+ + NADPH in the peroxisome. MAR01297 (EC 1.3.1.34), encoded by DECR1 or DECR2. PMID 12054595.
- 16e-18-oxo-18-CoA-dinor-LTE4 ⇌ 18-COOH-(15E)-dinor-LTE4-CoA in the peroxisome. MAR01298 (EC 5.3.3.8), encoded by HADHA and EHHADH and ECI1 and ECI2. PMID 12054595.
- 16e-18-oxo-18-CoA-dinor-LTE4 + H2O → 16(S)-hydroxy-18-oxo-18-CoA-LTE4 in the peroxisome. MAR01299 (EC 4.2.1.17), encoded by HADHA and EHHADH and ECI1 and ECI2. PMID 12054595.
- 16(S)-hydroxy-18-oxo-18-CoA-LTE4 + NAD+ → 16,18-oxo-18-CoA-dinor-LTE4 + H+ + NADH in the peroxisome. MAR01300 (EC 1.1.1.35, 1.1.1.211), encoded by ACAA1 and EHHADH and HSD17B4. PMID 12054595, 12054595.
- 16e-18-oxo-18-CoA-dinor-LTE4 + CoA + H2O → acetyl-CoA + 5 H+ + omega-COOH-tetranor-LTE3-CoA in the peroxisome. MAR01301 (EC 2.3.1.16), encoded by ACAA1 and MYO5B.
- 3 H+ + O2 + omega-COOH-tetranor-LTE3-CoA → (13E)-tetranor-16-oxo-16-CoA-LTE4 + H2O2 in the peroxisome. MAR01303 (EC 1.3.3.6), encoded by ACOX3 or ACOX1.
- (13E)-tetranor-16-oxo-16-CoA-LTE4 + H2O → (13E)-tetranor-16-carboxy-LTE4 + CoA + H+ in the peroxisome. MAR01304 (EC 3.1.2.2), encoded by ACOT7 or ACOT2 or BAAT or ACOT4 or ACOT1 or ACOT6. PMID 11673457.

Genes: LTA4H, RNPEP, LTC4S, GGT5, GGT1, GGTLC2, GGT7, GGT2P, GGTLC1, GGT6, DPEP1, DPEP3, DPEP2, ZDHHC6, HHAT, LPCAT2, NAT14, SH3GLB1, ZDHHC8, PNPLA3, NAA10, PORCN, ZDHHC15, PLA2G15, ZDHHC2, YKT6, NAT9, NAA40, LPCAT3, NAA50, NAA60, LPGAT1, MBOAT7, PLAAT2, NAT10, ZDHHC4, ESCO1, MBOAT2, NAT8, LIPT1, LPCAT1, ZDHHC7, ZDHHC5, ZDHHC1, ZDHHC12, ZDHHC3, ZDHHC19, NAT16, ZDHHC16, ESCO2, MBOAT1, LCLAT1, NAA20, ZDHHC24, ZDHHC14, ZDHHC21, LPCAT4, ZDHHC13, ZDHHC22, MBOAT4, ZDHHC20, DGAT2L6, ZDHHC23, SATL1, ZDHHC17, ZDHHC9, ZDHHC11, GLYATL3, ZDHHC18, ZDHHC11B, NAA80, ALOX5, ALOX12, HPGD, HSD17B14, HSD3B7, DHRS2, HTATIP2, RDH10, MDH1B, RDH12, CBR4, CTBP1, RDH13, BDH2, HSD11B1L, SDR9C7, SDR16C5, HSD11B2, SDR42E2, SDR42E1, WWOX, AKR1C1, ADH5, AKR1B10, HSD17B11, AKR1C4, HSD17B8, AKR1B15, RDH14, DHRS4, CBR1, CBR3, CYP4F11, CYP4F22, CYP4F2, CYP4F8, CYP4F3, MGST1, GSTO2, GSTP1, MGST2, GSTT2, GSTZ1, GSTT2B, GSTM1, GSTM5, GSTM3, MGST3, PTGES, GSTO1, HPGDS, GSTM4, GSTA4, GSTA3, GSTA5, GSTK1, GSTM2, GSTA1, GSTA2, ADHFE1, ADH6, ADH1A, ADH7, ADH1B, ADH4, ADH1C, ALDH3A2, ALDH2, ALDH1B1, ALDH9A1, ALDH7A1, CYP3A43, CYP2D6, CYP3A5, CYP2C18, CYP2E1, CYP2J2, CYP19A1, CYP1B1, CYP2C9, CYP2C8, CYP1A1, CYP1A2, CYP4B1, CYP2U1, CYP3A4, CYP3A7, CYP2S1, CYP4Z1, CYP4F12, CYP4X1, CYP2B6, CYP2F1, CYP2A13, CYP2A7, CYP2A6, CYP3A7-CYP3A51P, CYP2C19, ACSL4, ACSBG1, ACSL3, ACSBG2, SLC27A2, ACSL1, ACSL6, ACSL5, MEIKIN, ACOX3, ACOX1, HADHA, EHHADH, ECHS1, ECI1, ECI2, HSD17B10, HADH, ACAA1, HSD17B4, HADHB, ACAA2, MYO5B, ACOT7, ACOT2, BAAT, ACOT4, ACOT1, ACOT6, PTGR1, HSD17B12, TECRL, ACOX2, DECR1, DECR2, GGTLC3

Subsystem: Leukotriene metabolism